Glycerophospholipid metabolism in Dorea longicatena DSM 13814
Subsystem of AGORA 1.03 Dorea longicatena DSM 13814, a genome-scale metabolic model of Dorea longicatena DSM 13814. It holds 139 reactions and 21 genes.

- 14-methyl-hexa-decanoyl-ACP + CoA ⇌ acyl carrier protein + fa12coa,Anteiso-C17:0 CoA Anteisoheptadecanoyl-CoA in the cytosol. 14-methyl-hexa-decanoyl-ACP[acyl-carrier-protein] transferase, encoded by 411462.6.peg.2015.
- 2-methylbutanoyl-CoA(4-) + acyl carrier protein ⇌ 2-methylbutanoyl-ACP,2-methylbutyryl-ACP + CoA in the cytosol. 2-methylbutanoyl-CoA[acyl-carrier-protein] transferase, encoded by 411462.6.peg.2015.
- 12-methyl-tetra-decanoyl-ACP + CoA ⇌ acyl carrier protein + fa4coa,Anteiso-C15:0 CoA Anteisopentadecanoyl-CoA in the cytosol. 12-methyl-tetra-decanoyl-ACP[acyl-carrier-protein] transferase, encoded by 411462.6.peg.2015.
- acyl carrier protein + isobutyryl-CoA(4-) ⇌ 2-methylpropionyl-ACP,isobutyryl-ACP + CoA in the cytosol. 2-methylpropionyl-CoA[acyl-carrier-protein] transferase, encoded by 411462.6.peg.2015.
- 14-methyl-pentadecanoyl-ACP + CoA ⇌ acyl carrier protein + fa6coa,Iso-C16:0 CoA Isohexadecanoyl-CoA in the cytosol. 14-methyl-pentadecanoyl-ACP[acyl-carrier-protein] transferase, encoded by 411462.6.peg.2015.
- 15-methyl-hexa-decanoyl-ACP + CoA ⇌ acyl carrier protein + fa11coa, Iso-C17:0 CoA Isoheptadecanoyl-CoA in the cytosol. 15-methyl-hexa-decanoyl-ACP[acyl-carrier-protein] transferase, encoded by 411462.6.peg.2015.
- 13-methyl-tetra-decanoyl-ACP + CoA ⇌ acyl carrier protein + fa3coa,Iso-C15:0 CoA Isopentadecanoyl-CoA in the cytosol. 13-methyl-tetra-decanoyl-ACP[acyl-carrier-protein] transferase, encoded by 411462.6.peg.2015.
- 12-methyl-tridecanoyl-ACP + CoA ⇌ acyl carrier protein + fa1coa,Iso-C14:0 CoA Isotetradecanoyl-CoA in the cytosol. 12-methyl-tridecanoyl-ACP[acyl-carrier-protein] transferase, encoded by 411462.6.peg.2015.
- acyl carrier protein + Isovaleryl-CoA ⇌ 3-methylbutanoyl-ACP,isovaleryl-ACP + CoA in the cytosol. 3-methylbutanoyl-CoA[acyl-carrier-protein] transferase, encoded by 411462.6.peg.2015.
- CoA + Palmitoyl-ACP (n-C16:0ACP) ⇌ acyl carrier protein + Palmitoyl-CoA (n-C16:0CoA) in the cytosol. hexadecanoyl-ACP[acyl-carrier-protein] transferase, encoded by 411462.6.peg.2015.
- CoA + Octadecanoyl-ACP (n-C18:0ACP) ⇌ acyl carrier protein + Stearoyl-CoA (n-C18:0CoA) in the cytosol. stearyl-ACP[acyl-carrier-protein] transferase, encoded by 411462.6.peg.2015.
- CoA + Myristoyl-ACP (n-C14:0ACP) ⇌ acyl carrier protein + Tetradecanoyl-CoA (n-C14:0CoA) in the cytosol. tetradecanoyl-ACP[acyl-carrier-protein] transferase, encoded by 411462.6.peg.2015.
- 1-tetradecanoyl-sn-glycerol 3-phosphate + Tetradecanoyl-CoA (n-C14:0CoA) → CoA + 1,2-ditetradecanoyl-sn-glycerol 3-phosphate in the cytosol. myristoyl-1-acylglycerol-3-phosphate O-acyltransferase, encoded by 411462.6.peg.816 or 411462.6.peg.993.
- CTP + H+ + 1,2-ditetradecanoyl-sn-glycerol 3-phosphate → CDP-1,2-ditetradecanoylglycerol + Diphosphate in the cytosol. CDP-diacylglycerol synthetase (n-C14:0) (EC 2.7.7.41), encoded by 411462.6.peg.751.
- CDP-1,2-ditetradecanoylglycerol + Glycerol 3-phosphate → CMP + H+ + Phosphatidylglycerophosphate (ditetradecanoyl, n-C14:0) in the cytosol. Phosphatidylglycerol synthase (n-C14:0), encoded by 411462.6.peg.1029 or 411462.6.peg.616.
- 1-octadecanoyl-sn-glycerol 3-phosphate + Stearoyl-CoA (n-C18:0CoA) → CoA + 1,2-dioctadecanoyl-sn-glycerol 3-phosphate in the cytosol. stearoyl-1-acylglycerol-3-phosphate O-acyltransferase, encoded by 411462.6.peg.816 or 411462.6.peg.993.
- CTP + H+ + 1,2-dioctadecanoyl-sn-glycerol 3-phosphate → CDP-1,2-dioctadecanoylglycerol + Diphosphate in the cytosol. CDP-diacylglycerol synthetase (n-C18:0) (EC 2.7.7.41), encoded by 411462.6.peg.751.
- CDP-1,2-dioctadecanoylglycerol + Glycerol 3-phosphate → CMP + H+ + Phosphatidylglycerophosphate (dioctadecanoyl, n-C18:0) in the cytosol. Phosphatidylglycerol synthase (n-C18:0) (EC 2.7.8.5), encoded by 411462.6.peg.1029 or 411462.6.peg.616.
- 1-hexadecanoyl-sn-glycerol 3-phosphate + Palmitoyl-CoA (n-C16:0CoA) → CoA + 1,2-dihexadecanoyl-sn-glycerol 3-phosphate in the cytosol. palmitoyl-1-acylglycerol-3-phosphate O-acyltransferase, encoded by 411462.6.peg.816 or 411462.6.peg.993.
- CTP + H+ + 1,2-dihexadecanoyl-sn-glycerol 3-phosphate → CDP-1,2-dihexadecanoylglycerol + Diphosphate in the cytosol. CDP-diacylglycerol synthetase (n-C16:0) (EC 2.7.7.41), encoded by 411462.6.peg.751.
- CDP-1,2-dihexadecanoylglycerol + Glycerol 3-phosphate → CMP + H+ + Phosphatidylglycerophosphate (dihexadecanoyl, n-C16:0) in the cytosol. Phosphatidylglycerol synthase (n-C16:0) (EC 2.7.8.5), encoded by 411462.6.peg.1029 or 411462.6.peg.616.
- 1-isotetradecanoyl-sn-glycerol 3-phosphate (12-methyl-tridecanoyl, iso-C14) + fa1coa,Iso-C14:0 CoA Isotetradecanoyl-CoA → CoA + H+ + 1,2-diisotetradecanoyl-sn-glycerol 3-phosphate (12-methyl-tridecanoyl, iso-C14) in the cytosol. isotetradecanoyl-1-acylglycerol-3-phosphate O-acyltransferase, encoded by 411462.6.peg.816 or 411462.6.peg.993.
- CTP + H+ + 1,2-diisotetradecanoyl-sn-glycerol 3-phosphate (12-methyl-tridecanoyl, iso-C14) → CDP-1,2-diisotetradecanoylglycerol (12-methyl-tridecanoyl, iso-C14) + Diphosphate in the cytosol. isotetradecanoyl-phosphatidate cytidylyltransferase, encoded by 411462.6.peg.751.
- CDP-1,2-diisotetradecanoylglycerol (12-methyl-tridecanoyl, iso-C14) + Glycerol 3-phosphate → CMP + H+ + Phosphatidylglycerophosphate (12-methyltridecanoyl, iso-C14) in the cytosol. isotetradecanoyl-CDPdiacylglycerolsn-glycerol-3-phosphate 3-phosphatidyltransferase, encoded by 411462.6.peg.1029 or 411462.6.peg.616.
- Glycerol 3-phosphate + H+ + fa1coa,Iso-C14:0 CoA Isotetradecanoyl-CoA → 1-isotetradecanoyl-sn-glycerol 3-phosphate (12-methyl-tridecanoyl, iso-C14) + CoA in the cytosol. isotetradecanoyl-glycerol-3-phosphate O-acyltransferase, encoded by 411462.6.peg.587 and 411462.6.peg.642.
- 1-isopentadecanoyl-sn-glycerol 3-phosphate (13-methyl-tetradecanoyl, iso-C15) + fa3coa,Iso-C15:0 CoA Isopentadecanoyl-CoA → CoA + H+ + 1,2-diisopentadecanoyl-sn-glycerol 3-phosphate (13-methyl-tetradecanoyl, iso-C15) in the cytosol. isopentadecanoyl-1-acylglycerol-3-phosphate O-acyltransferase, encoded by 411462.6.peg.816 or 411462.6.peg.993.
- CTP + H+ + 1,2-diisopentadecanoyl-sn-glycerol 3-phosphate (13-methyl-tetradecanoyl, iso-C15) → CDP-1,2-diisopentadecanoylglycerol (13-methyl-tetradecanoyl, iso-C15) + Diphosphate in the cytosol. isopentadecanoyl-phosphatidate cytidylyltransferase, encoded by 411462.6.peg.751.
- CDP-1,2-diisopentadecanoylglycerol (13-methyl-tetradecanoyl, iso-C15) + Glycerol 3-phosphate → CMP + H+ + Phosphatidylglycerophosphate (13-methyltetradecanoyl, iso-C15) in the cytosol. isopentadecanoyl-CDPdiacylglycerolsn-glycerol-3-phosphate 3-phosphatidyltransferase, encoded by 411462.6.peg.1029 or 411462.6.peg.616.
- Glycerol 3-phosphate + H+ + fa3coa,Iso-C15:0 CoA Isopentadecanoyl-CoA → 1-isopentadecanoyl-sn-glycerol 3-phosphate (13-methyl-tetradecanoyl, iso-C15) + CoA in the cytosol. isopentadecanoyl-glycerol-3-phosphate O-acyltransferase, encoded by 411462.6.peg.587 and 411462.6.peg.642.
- 1-isoheptadecanoyl-sn-glycerol 3-phosphate (15-methyl-hexadecanoyl, iso-C17) + fa11coa, Iso-C17:0 CoA Isoheptadecanoyl-CoA → CoA + 1,2-diisoheptadecanoyl-sn-glycerol 3-phosphate (15-methyl-hexadecanoyl, iso-C17) in the cytosol. isoheptadecanoyl-1-acylglycerol-3-phosphate O-acyltransferase, encoded by 411462.6.peg.816 or 411462.6.peg.993.
- CTP + H+ + 1,2-diisoheptadecanoyl-sn-glycerol 3-phosphate (15-methyl-hexadecanoyl, iso-C17) → CDP-1,2-diisoheptadecanoylglycerol (15-methyl-hexadecanoyl, iso-C17) + Diphosphate in the cytosol. isoheptadecanoyl-phosphatidate cytidylyltransferase, encoded by 411462.6.peg.751.
- CDP-1,2-diisoheptadecanoylglycerol (15-methyl-hexadecanoyl, iso-C17) + Glycerol 3-phosphate → CMP + H+ + Phosphatidylglycerophosphate (15-methyl-hexadecanoyl, iso-C17) in the cytosol. isoheptadecanoyl-CDPdiacylglycerolsn-glycerol-3-phosphate 3-phosphatidyltransferase, encoded by 411462.6.peg.1029 or 411462.6.peg.616.
- Glycerol 3-phosphate + fa11coa, Iso-C17:0 CoA Isoheptadecanoyl-CoA → 1-isoheptadecanoyl-sn-glycerol 3-phosphate (15-methyl-hexadecanoyl, iso-C17) + CoA in the cytosol. isoheptadecanoyl-glycerol-3-phosphate O-acyltransferase, encoded by 411462.6.peg.587 and 411462.6.peg.642.
- 1-isohexadecanoyl-sn-glycerol 3-phosphate (14-methyl-pentadecanoyl, iso-C16) + fa6coa,Iso-C16:0 CoA Isohexadecanoyl-CoA → CoA + H+ + 1,2-diisohexadecanoyl-sn-glycerol 3-phosphate (14-methyl-pentadecanoyl, iso-C16) in the cytosol. isohexadecanoyl-1-acylglycerol-3-phosphate O-acyltransferase, encoded by 411462.6.peg.816 or 411462.6.peg.993.
- CTP + H+ + 1,2-diisohexadecanoyl-sn-glycerol 3-phosphate (14-methyl-pentadecanoyl, iso-C16) → CDP-1,2-diisohexadecanoylglycerol (14-methyl-pentadecanoyl, iso-C16) + Diphosphate in the cytosol. isohexadecanoyl-phosphatidate cytidylyltransferase, encoded by 411462.6.peg.751.
- CDP-1,2-diisohexadecanoylglycerol (14-methyl-pentadecanoyl, iso-C16) + Glycerol 3-phosphate → CMP + H+ + Phosphatidylglycerophosphate (14-methylpentadecanoyl, iso-C16) in the cytosol. isohexadecanoyl-CDPdiacylglycerolsn-glycerol-3-phosphate 3-phosphatidyltransferase, encoded by 411462.6.peg.1029 or 411462.6.peg.616.
- Glycerol 3-phosphate + H+ + fa6coa,Iso-C16:0 CoA Isohexadecanoyl-CoA → 1-isohexadecanoyl-sn-glycerol 3-phosphate (14-methyl-pentadecanoyl, iso-C16) + CoA in the cytosol. isohexadecanoyl-glycerol-3-phosphate O-acyltransferase, encoded by 411462.6.peg.587 and 411462.6.peg.642.
- 1-anteisopentadecanoyl-sn-glycerol 3-phosphate (12-methyl-tetradecanoyl, anteiso-C15) + fa4coa,Anteiso-C15:0 CoA Anteisopentadecanoyl-CoA → CoA + H+ + 1,2-dianteisopentadecanoyl-sn-glycerol 3-phosphate (12-methyl-tetradecanoyl, anteiso-C15) in the cytosol. anteisopentadecanoyl-1-acylglycerol-3-phosphate O-acyltransferase, encoded by 411462.6.peg.816 or 411462.6.peg.993.
- CTP + H+ + 1,2-dianteisopentadecanoyl-sn-glycerol 3-phosphate (12-methyl-tetradecanoyl, anteiso-C15) → CDP-1,2-dianteisopentadecanoylglycerol (12-methyl-tetradecanoyl, anteiso-C15) + Diphosphate in the cytosol. anteisopentadecanoyl-phosphatidate cytidylyltransferase, encoded by 411462.6.peg.751.
- CDP-1,2-dianteisopentadecanoylglycerol (12-methyl-tetradecanoyl, anteiso-C15) + Glycerol 3-phosphate → CMP + H+ + Phosphatidylglycerophosphate (12-methyl-tetradecanoyl, anteiso-C15) in the cytosol. anteisopentadecanoyl-CDPdiacylglycerolsn-glycerol-3-phosphate 3-phosphatidyltransferase, encoded by 411462.6.peg.1029 or 411462.6.peg.616.
- fa4coa,Anteiso-C15:0 CoA Anteisopentadecanoyl-CoA + Glycerol 3-phosphate + H+ → 1-anteisopentadecanoyl-sn-glycerol 3-phosphate (12-methyl-tetradecanoyl, anteiso-C15) + CoA in the cytosol. anteisopentadecanoyl-glycerol-3-phosphate O-acyltransferase, encoded by 411462.6.peg.587 and 411462.6.peg.642.
- 1-anteisoheptadecanoyl-sn-glycerol 3-phosphate (14-methyl-hexadecanoyl, anteiso-C17) + fa12coa,Anteiso-C17:0 CoA Anteisoheptadecanoyl-CoA → CoA + 1,2-dianteisoheptadecanoyl-sn-glycerol 3-phosphate (14-methyl-hexadecanoyl, anteiso-C17) in the cytosol. anteisoheptadecanoyl-1-acylglycerol-3-phosphate O-acyltransferase, encoded by 411462.6.peg.816 or 411462.6.peg.993.
- CTP + H+ + 1,2-dianteisoheptadecanoyl-sn-glycerol 3-phosphate (14-methyl-hexadecanoyl, anteiso-C17) → CDP-1,2-dianteisoheptadecanoylglycerol (14-methyl-hexadecanoyl, anteiso-C17) + Diphosphate in the cytosol. anteisoheptadecanoyl-phosphatidate cytidylyltransferase, encoded by 411462.6.peg.751.
- CDP-1,2-dianteisoheptadecanoylglycerol (14-methyl-hexadecanoyl, anteiso-C17) + Glycerol 3-phosphate → CMP + H+ + Phosphatidylglycerophosphate (14-methyl-hexadecanoyl, anteiso-C17) in the cytosol. anteisoheptadecanoyl-CDPdiacylglycerolsn-glycerol-3-phosphate 3-phosphatidyltransferase, encoded by 411462.6.peg.1029 or 411462.6.peg.616.
- fa12coa,Anteiso-C17:0 CoA Anteisoheptadecanoyl-CoA + Glycerol 3-phosphate → 1-anteisoheptadecanoyl-sn-glycerol 3-phosphate (14-methyl-hexadecanoyl, anteiso-C17) + CoA in the cytosol. anteisoheptadecanoyl-glycerol-3-phosphate O-acyltransferase, encoded by 411462.6.peg.587 and 411462.6.peg.642.
- 2 Phosphatidylglycerol (ditetradecanoyl, n-C14:0) ⇌ cardiolipin (tetratetradecanoyl, n-C14:0) + Glycerol in the cytosol. myristoyl-cardiolipin synthase, encoded by 411462.6.peg.1024 or 411462.6.peg.1765 or 411462.6.peg.2559.
- 2 Phosphatidylglycerol (dihexadecanoyl, n-C16:0) ⇌ cardiolipin (tetrahexadecanoyl, n-C16:0) + Glycerol in the cytosol. palmitoyl-cardiolipin synthase, encoded by 411462.6.peg.1024 or 411462.6.peg.1765 or 411462.6.peg.2559.
- 2 Phosphatidylglycerol (dioctadecanoyl, n-C18:0) ⇌ cardiolipin (tetraoctadecanoyl, n-C18:0) + Glycerol in the cytosol. stearoyl-cardiolipin synthase, encoded by 411462.6.peg.1024 or 411462.6.peg.1765 or 411462.6.peg.2559.
- 2 Phosphatidylglycerol (12-methyl-tetradecanoyl, anteiso-C15) ⇌ cardiolipin (12-methyl-tetradecanoyl, anteiso-C15) + Glycerol in the cytosol. anteisopentadecanoyl-cardiolipin synthase, encoded by 411462.6.peg.1024 or 411462.6.peg.1765 or 411462.6.peg.2559.
- 2 Phosphatidylglycerol (14-methyl-hexadecanoyl, anteiso-C17) ⇌ cardiolipin (14-methyl-hexadecanoyl, anteiso-C17) + Glycerol in the cytosol. anteisoheptadecanoyl-cardiolipin synthase, encoded by 411462.6.peg.1024 or 411462.6.peg.1765 or 411462.6.peg.2559.
- 2 Phosphatidylglycerol (12-methyltridecanoyl, iso-C14) ⇌ cardiolipin (12-methyl-tridecanoyl, iso-C14) + Glycerol in the cytosol. isotetradecanoyl-cardiolipin synthase, encoded by 411462.6.peg.1024 or 411462.6.peg.1765 or 411462.6.peg.2559.
- 2 Phosphatidylglycerol (13-methyltetradecanoyl, iso-C15) ⇌ cardiolipin (13-methyl-tetradecanoyl, iso-C15) + Glycerol in the cytosol. isopentadecanoyl-cardiolipin synthase, encoded by 411462.6.peg.1024 or 411462.6.peg.1765 or 411462.6.peg.2559.
- 2 Phosphatidylglycerol (14-methylpentadecanoyl, iso-C16) ⇌ cardiolipin (14-methyl-pentadecanoyl, iso-C16) + Glycerol in the cytosol. isohexadecanoyl-cardiolipin synthase, encoded by 411462.6.peg.1024 or 411462.6.peg.1765 or 411462.6.peg.2559.
- 2 Phosphatidylglycerol (15-methyl-hexadecanoyl, iso-C17) ⇌ cardiolipin (15-methyl-hexadecanoyl, iso-C17) + Glycerol in the cytosol. isoheptadecanoyl-cardiolipin synthase, encoded by 411462.6.peg.1024 or 411462.6.peg.1765 or 411462.6.peg.2559.
- Glycerol + NAD+ → glycerone + H+ + NADH in the cytosol. Glycerol dehydrogenase (EC 1.1.1.6), encoded by 411462.6.peg.91 and 411462.6.peg.93.
- ATP + Glycerol → ADP + Glycerol 3-phosphate + H+ in the cytosol. Glycerol Kinase (EC 2.7.1.30), encoded by 411462.6.peg.114.
- Dodecanoyl-ACP (n-C12:0ACP) + Glycerol 3-phosphate → 1-acyl-sn-glycerol 3-phosphate(2-) + acyl carrier protein in the cytosol. glycerol-3-phosphate acyltransferase (C12:0) (EC 2.3.1.15), encoded by 411462.6.peg.587 and 411462.6.peg.642.
- 1-acyl-sn-glycerol 3-phosphate(2-) + Dodecanoyl-ACP (n-C12:0ACP) → acyl carrier protein + 1,2-didodecanoyl-sn-glycerol 3-phosphate in the cytosol. 1-tetradecanoyl-sn-glycerol 3-phosphate O-acyltransferase (n-C12:0) (EC 2.3.1.51), encoded by 411462.6.peg.816 or 411462.6.peg.993.
- CTP + H+ + 1,2-didodecanoyl-sn-glycerol 3-phosphate → CDP-1,2-didodecanoylglycerol + Diphosphate in the cytosol. CDP-diacylglycerol synthetase (n-C12:0) (EC 2.7.7.41), encoded by 411462.6.peg.751.
- CDP-1,2-didodecanoylglycerol + Glycerol 3-phosphate → CMP + H+ + Phosphatidylglycerophosphate (didodecanoyl, n-C12:0) in the cytosol. Phosphatidylglycerol synthase (n-C12:0) (EC 2.7.8.5), encoded by 411462.6.peg.1029 or 411462.6.peg.616.
- 1-acyl-sn-glycerol 3-phosphate(2-) + H2O → laurate + Glycerol 3-phosphate + H+ in the cytosol. Lysophospholipase L1 (2-acylglycerophosphotidate, n-C12:0), encoded by 411462.6.peg.1368 or 411462.6.peg.1512.
- Glycerol 3-phosphate + Myristoyl-ACP (n-C14:0ACP) → 1-tetradecanoyl-sn-glycerol 3-phosphate + acyl carrier protein in the cytosol. glycerol-3-phosphate acyltransferase (C14:0) (EC 2.3.1.15), encoded by 411462.6.peg.587 and 411462.6.peg.642.
- 1-tetradecanoyl-sn-glycerol 3-phosphate + Myristoyl-ACP (n-C14:0ACP) → acyl carrier protein + 1,2-ditetradecanoyl-sn-glycerol 3-phosphate in the cytosol. 1-tetradecanoyl-sn-glycerol 3-phosphate O-acyltransferase (n-C14:0) (EC 2.3.1.51), encoded by 411462.6.peg.816 or 411462.6.peg.993.
- 1-tetradecanoyl-sn-glycerol 3-phosphate + H2O → Glycerol 3-phosphate + H+ + tetradecanoate (n-C14:0) in the cytosol. Lysophospholipase L1 (2-acylglycerophosphotidate, n-C14:0), encoded by 411462.6.peg.1368 or 411462.6.peg.1512.
- Glycerol 3-phosphate + cis-tetradec-7-enoyl-[acyl-carrier protein] (n-C14:1) → 1-tetradec-7-enoyl-sn-glycerol 3-phosphate + acyl carrier protein in the cytosol. glycerol-3-phosphate acyltransferase (C14:1) (EC 2.3.1.15), encoded by 411462.6.peg.587 and 411462.6.peg.642.
- 1-tetradec-7-enoyl-sn-glycerol 3-phosphate + cis-tetradec-7-enoyl-[acyl-carrier protein] (n-C14:1) → acyl carrier protein + 1,2-ditetradec-7-enoyl-sn-glycerol 3-phosphate in the cytosol. 1-tetradec-7-enoyl-sn-glycerol 3-phosphate O-acyltransferase (n-C14:1) (EC 2.3.1.51), encoded by 411462.6.peg.816 or 411462.6.peg.993.
- CTP + H+ + 1,2-ditetradec-7-enoyl-sn-glycerol 3-phosphate → CDP-1,2-ditetradec-7-enoylglycerol + Diphosphate in the cytosol. CDP-diacylglycerol synthetase (n-C14:1) (EC 2.7.7.41), encoded by 411462.6.peg.751.
- CDP-1,2-ditetradec-7-enoylglycerol + Glycerol 3-phosphate → CMP + H+ + Phosphatidylglycerophosphate (ditetradec-7-enoyl, n-C14:1) in the cytosol. Phosphatidylglycerol synthase (n-C14:1), encoded by 411462.6.peg.1029 or 411462.6.peg.616.
- 1-tetradec-7-enoyl-sn-glycerol 3-phosphate + H2O → Glycerol 3-phosphate + H+ + tetradecenoate (n-C14:1) in the cytosol. Lysophospholipase L1 (2-acylglycerophosphotidate, n-C14:1), encoded by 411462.6.peg.1368 or 411462.6.peg.1512.
- Glycerol 3-phosphate + Palmitoyl-ACP (n-C16:0ACP) → 1-hexadecanoyl-sn-glycerol 3-phosphate + acyl carrier protein in the cytosol. glycerol-3-phosphate acyltransferase (C16:0) (EC 2.3.1.15), encoded by 411462.6.peg.587 and 411462.6.peg.642.
- 1-hexadecanoyl-sn-glycerol 3-phosphate + Palmitoyl-ACP (n-C16:0ACP) → acyl carrier protein + 1,2-dihexadecanoyl-sn-glycerol 3-phosphate in the cytosol. 1-hexadecanoyl-sn-glycerol 3-phosphate O-acyltransferase (n-C16:0) (EC 2.3.1.51), encoded by 411462.6.peg.816 or 411462.6.peg.993.
- 1-hexadecanoyl-sn-glycerol 3-phosphate + H2O → Glycerol 3-phosphate + H+ + Hexadecanoate (n-C16:0) in the cytosol. Lysophospholipase L1 (2-acylglycerophosphotidate, n-C16:0), encoded by 411462.6.peg.1368 or 411462.6.peg.1512.
- Glycerol 3-phosphate + cis-hexadec-9-enoyl-[acyl-carrier protein] (n-C16:1) → 1-hexadec-9-enoyl-sn-glycerol 3-phosphate + acyl carrier protein in the cytosol. glycerol-3-phosphate acyltransferase (C16:1) (EC 2.3.1.15), encoded by 411462.6.peg.587 and 411462.6.peg.642.
- 1-hexadec-9-enoyl-sn-glycerol 3-phosphate + cis-hexadec-9-enoyl-[acyl-carrier protein] (n-C16:1) → acyl carrier protein + 1,2-dihexadec-9-enoyl-sn-glycerol 3-phosphate in the cytosol. 1-hexadec-7-enoyl-sn-glycerol 3-phosphate O-acyltransferase (n-C16:1) (EC 2.3.1.51), encoded by 411462.6.peg.816 or 411462.6.peg.993.
- CTP + H+ + 1,2-dihexadec-9-enoyl-sn-glycerol 3-phosphate → CDP-1,2-dihexadec-9-enoylglycerol + Diphosphate in the cytosol. CDP-diacylglycerol synthetase (n-C16:1) (EC 2.7.7.41), encoded by 411462.6.peg.751.
- CDP-1,2-dihexadec-9-enoylglycerol + Glycerol 3-phosphate → CMP + H+ + Phosphatidylglycerophosphate (dihexadec-9-enoyl, n-C16:1) in the cytosol. Phosphatidylglycerol synthase (n-C16:1) (EC 2.7.8.5), encoded by 411462.6.peg.1029 or 411462.6.peg.616.
- 1-hexadec-9-enoyl-sn-glycerol 3-phosphate + H2O → Glycerol 3-phosphate + H+ + Hexadecenoate (n-C16:1) in the cytosol. Lysophospholipase L1 (2-acylglycerophosphotidate, n-C16:1), encoded by 411462.6.peg.1368 or 411462.6.peg.1512.
- Glycerol 3-phosphate + Octadecanoyl-ACP (n-C18:0ACP) → 1-octadecanoyl-sn-glycerol 3-phosphate + acyl carrier protein in the cytosol. glycerol-3-phosphate acyltransferase (C18:0) (EC 2.3.1.15), encoded by 411462.6.peg.587 and 411462.6.peg.642.
- 1-octadecanoyl-sn-glycerol 3-phosphate + Octadecanoyl-ACP (n-C18:0ACP) → acyl carrier protein + 1,2-dioctadecanoyl-sn-glycerol 3-phosphate in the cytosol. 1-octadecanoyl-sn-glycerol 3-phosphate O-acyltransferase (n-C18:0) (EC 2.3.1.51), encoded by 411462.6.peg.816 or 411462.6.peg.993.
- 1-octadecanoyl-sn-glycerol 3-phosphate + H2O → Glycerol 3-phosphate + H+ + octadecanoate (n-C18:0) in the cytosol. Lysophospholipase L1 (2-acylglycerophosphotidate, n-C18:0), encoded by 411462.6.peg.1368 or 411462.6.peg.1512.
- Glycerol 3-phosphate + cis-octadec-11-enoyl-[acyl-carrier protein] (n-C18:1) → 1-octadec-11-enoyl-sn-glycerol 3-phosphate + acyl carrier protein in the cytosol. glycerol-3-phosphate acyltransferase (C18:1) (EC 2.3.1.15), encoded by 411462.6.peg.587 and 411462.6.peg.642.
- 1-octadec-11-enoyl-sn-glycerol 3-phosphate + cis-octadec-11-enoyl-[acyl-carrier protein] (n-C18:1) → acyl carrier protein + 1,2-dioctadec-11-enoyl-sn-glycerol 3-phosphate in the cytosol. 1-octadec-7-enoyl-sn-glycerol 3-phosphate O-acyltransferase (n-C18:1) (EC 2.3.1.51), encoded by 411462.6.peg.816 or 411462.6.peg.993.
- CTP + H+ + 1,2-dioctadec-11-enoyl-sn-glycerol 3-phosphate → CDP-1,2-dioctadec-11-enoylglycerol + Diphosphate in the cytosol. CDP-diacylglycerol synthetase (n-C18:1) (EC 2.7.7.41), encoded by 411462.6.peg.751.
- CDP-1,2-dioctadec-11-enoylglycerol + Glycerol 3-phosphate → CMP + H+ + Phosphatidylglycerophosphate (dioctadec-11-enoyl, n-C18:1) in the cytosol. Phosphatidylglycerol synthase (n-C18:1) (EC 2.7.8.5), encoded by 411462.6.peg.1029 or 411462.6.peg.616.
- 1-octadec-11-enoyl-sn-glycerol 3-phosphate + H2O → Glycerol 3-phosphate + H+ + octadecenoate (n-C18:1) in the cytosol. Lysophospholipase L1 (2-acylglycerophosphotidate, n-C18:1), encoded by 411462.6.peg.1368 or 411462.6.peg.1512.
- CTP + Glycerol 3-phosphate + H+ → CDPglycerol + Diphosphate in the cytosol. glycerol-3-phosphate cytidylyltransferase (EC 2.7.7.39), encoded by 411462.6.peg.2384.
- Glycerol 3-phosphate + NAD+ ⇌ Dihydroxyacetone phosphate + H+ + NADH in the cytosol. Glycerol-3-Phosphate Dehydrogenase (NAD) (EC 1.1.1.8, 1.1.1.94), encoded by 411462.6.peg.641.
- Glycerol 3-phosphate + NADP+ ⇌ Dihydroxyacetone phosphate + H+ + NADPH in the cytosol. glycerol-3-phosphate dehydrogenase (NADP) (EC 1.1.1.94), encoded by 411462.6.peg.641.
- 1,2-Diacyl-sn-glycerol (didodecanoyl, n-C12:0) + ATP → ADP + H+ + 1,2-didodecanoyl-sn-glycerol 3-phosphate in the cytosol. diacylglycerol kinase (n-C12:0), encoded by 411462.6.peg.315.
- 1,2-Diacyl-sn-glycerol (ditetradecanoyl, n-C14:0) + ATP → ADP + H+ + 1,2-ditetradecanoyl-sn-glycerol 3-phosphate in the cytosol. diacylglycerol kinase (n-C14:0), encoded by 411462.6.peg.315.
- 1,2-Diacyl-sn-glycerol (ditetradec-7-enoyl, n-C14:1) + ATP → ADP + H+ + 1,2-ditetradec-7-enoyl-sn-glycerol 3-phosphate in the cytosol. diacylglycerol kinase (n-C14:1), encoded by 411462.6.peg.315.
- 1,2-Diacyl-sn-glycerol (dihexadecanoyl, n-C16:0) + ATP → ADP + H+ + 1,2-dihexadecanoyl-sn-glycerol 3-phosphate in the cytosol. diacylglycerol kinase (n-C16:0) (EC 2.7.1.107), encoded by 411462.6.peg.315.
- 1,2-Diacyl-sn-glycerol (dihexadec-9-enoyl, n-C16:1) + ATP → ADP + H+ + 1,2-dihexadec-9-enoyl-sn-glycerol 3-phosphate in the cytosol. diacylglycerol kinase (n-C16:1), encoded by 411462.6.peg.315.
- 1,2-Diacyl-sn-glycerol (dioctadecanoyl, n-C18:0) + ATP → ADP + H+ + 1,2-dioctadecanoyl-sn-glycerol 3-phosphate in the cytosol. diacylglycerol kinase (n-C18:0), encoded by 411462.6.peg.315.
- 1,2-Diacyl-sn-glycerol (dioctadec-11-enoyl, n-C18:1) + ATP → ADP + H+ + 1,2-dioctadec-11-enoyl-sn-glycerol 3-phosphate in the cytosol. diacylglycerol kinase (n-C18:1), encoded by 411462.6.peg.315.
- sn-Glycero-3-phosphocholine + H2O → Choline + Glycerol 3-phosphate + H+ in the cytosol. Glycerophosphodiester Phosphodiesterase (Glycerophosphocholine) (EC 3.1.4.2, 3.1.4.46), encoded by 411462.6.peg.1292 or 411462.6.peg.2581.
- 1,2-Dianteisoheptadecanoyl-sn-glycerol + ATP → ADP + H+ + 1,2-dianteisoheptadecanoyl-sn-glycerol 3-phosphate (14-methyl-hexadecanoyl, anteiso-C17) in the cytosol. anteisoheptadecanoyl-Diacylglycerol kinase, encoded by 411462.6.peg.315.
- 1,2-Dianteisopentadecanoyl-sn-glycerol + ATP → ADP + H+ + 1,2-dianteisopentadecanoyl-sn-glycerol 3-phosphate (12-methyl-tetradecanoyl, anteiso-C15) in the cytosol. anteisopentadecanoyl-Diacylglycerol kinase, encoded by 411462.6.peg.315.
- 1,2-Diisoheptadecanoyl-sn-glycerol + ATP → ADP + H+ + 1,2-diisoheptadecanoyl-sn-glycerol 3-phosphate (15-methyl-hexadecanoyl, iso-C17) in the cytosol. isoheptadecanoyl-Diacylglycerol kinase, encoded by 411462.6.peg.315.
- 1,2-Diisohexadecanoyl-sn-glycerol + ATP → ADP + H+ + 1,2-diisohexadecanoyl-sn-glycerol 3-phosphate (14-methyl-pentadecanoyl, iso-C16) in the cytosol. isohexadecanoyl-Diacylglycerol kinase, encoded by 411462.6.peg.315.
- 1,2-Diisopentadecanoyl-sn-glycerol + ATP → ADP + H+ + 1,2-diisopentadecanoyl-sn-glycerol 3-phosphate (13-methyl-tetradecanoyl, iso-C15) in the cytosol. isopentadecanoyl-Diacylglycerol kinase, encoded by 411462.6.peg.315.
- 1,2-Diisotetradecanoyl-sn-glycerol + ATP → ADP + H+ + 1,2-diisotetradecanoyl-sn-glycerol 3-phosphate (12-methyl-tridecanoyl, iso-C14) in the cytosol. isotetradecanoyl-Diacylglycerol kinase, encoded by 411462.6.peg.315.
- 1-Acyl-sn-glycero-3-phosphoethanolamine (n-C12:0) + H2O → laurate + sn-Glycero-3-phosphoethanolamine + H+ in the cytosol. Lysophospholipase L1 (2-acylglycerophosphoethanolamine, n-C12:0), encoded by 411462.6.peg.1368 or 411462.6.peg.1512.
- sn-Glycero-3-phosphoethanolamine + H2O → Ethanolamine + Glycerol 3-phosphate + H+ in the cytosol. Glycerophosphodiester phosphodiesterase (Glycerophosphoethanolamine) (EC 3.1.4.2, 3.1.4.46), encoded by 411462.6.peg.1292 or 411462.6.peg.2581.
- 1-Acyl-sn-glycero-3-phosphoethanolamine (n-C14:0) + H2O → sn-Glycero-3-phosphoethanolamine + H+ + tetradecanoate (n-C14:0) in the cytosol. Lysophospholipase L1 (2-acylglycerophosphoethanolamine, n-C14:0), encoded by 411462.6.peg.1368 or 411462.6.peg.1512.
- 1-Acyl-sn-glycero-3-phosphoethanolamine (n-C14:1) + H2O → sn-Glycero-3-phosphoethanolamine + H+ + tetradecenoate (n-C14:1) in the cytosol. Lysophospholipase L1 (2-acylglycerophosphoethanolamine, n-C14:1), encoded by 411462.6.peg.1368 or 411462.6.peg.1512.
- 1-Acyl-sn-glycero-3-phosphoethanolamine (n-C16:0) + H2O → sn-Glycero-3-phosphoethanolamine + H+ + Hexadecanoate (n-C16:0) in the cytosol. Lysophospholipase L1 (2-acylglycerophosphoethanolamine, n-C16:0), encoded by 411462.6.peg.1368 or 411462.6.peg.1512.
- 1-Acyl-sn-glycero-3-phosphoethanolamine (n-C16:1) + H2O → sn-Glycero-3-phosphoethanolamine + H+ + Hexadecenoate (n-C16:1) in the cytosol. Lysophospholipase L1 (2-acylglycerophosphoethanolamine, n-C16:1), encoded by 411462.6.peg.1368 or 411462.6.peg.1512.
- 1-Acyl-sn-glycero-3-phosphoethanolamine (n-C18:0) + H2O → sn-Glycero-3-phosphoethanolamine + H+ + octadecanoate (n-C18:0) in the cytosol. Lysophospholipase L1 (2-acylglycerophosphoethanolamine, n-C18:0), encoded by 411462.6.peg.1368 or 411462.6.peg.1512.
- 1-Acyl-sn-glycero-3-phosphoethanolamine (n-C18:1) + H2O → sn-Glycero-3-phosphoethanolamine + H+ + octadecenoate (n-C18:1) in the cytosol. Lysophospholipase L1 (2-acylglycerophosphoethanolamine, n-C18:1), encoded by 411462.6.peg.1368 or 411462.6.peg.1512.
- 1-Acyl-sn-glycero-3-phosphoglycerol (n-C12:0) + H2O → laurate + Glycerophosphoglycerol + H+ in the cytosol. Lysophospholipase L1 (2-acylglycerophosphoglycerol, n-C12:0), encoded by 411462.6.peg.1368 or 411462.6.peg.1512.
- Glycerophosphoglycerol + H2O → Glycerol 3-phosphate + Glycerol + H+ in the cytosol. Glycerophosphodiester phosphodiesterase (Glycerophosphoglycerol) (EC 3.1.4.46), encoded by 411462.6.peg.1292 or 411462.6.peg.2581.
- 1-Acyl-sn-glycero-3-phosphoglycerol (n-C14:0) + H2O → Glycerophosphoglycerol + H+ + tetradecanoate (n-C14:0) in the cytosol. Lysophospholipase L1 (2-acylglycerophosphoglycerol, n-C14:0), encoded by 411462.6.peg.1368 or 411462.6.peg.1512.
- 1-Acyl-sn-glycero-3-phosphoglycerol (n-C14:1) + H2O → Glycerophosphoglycerol + H+ + tetradecenoate (n-C14:1) in the cytosol. Lysophospholipase L1 (2-acylglycerophosphoglycerol, n-C14:1), encoded by 411462.6.peg.1368 or 411462.6.peg.1512.
- 1-Acyl-sn-glycero-3-phosphoglycerol (n-C16:0) + H2O → Glycerophosphoglycerol + H+ + Hexadecanoate (n-C16:0) in the cytosol. Lysophospholipase L1 (2-acylglycerophosphoglycerol, n-C16:0), encoded by 411462.6.peg.1368 or 411462.6.peg.1512.
- 1-Acyl-sn-glycero-3-phosphoglycerol (n-C16:1) + H2O → Glycerophosphoglycerol + H+ + Hexadecenoate (n-C16:1) in the cytosol. Lysophospholipase L1 (2-acylglycerophosphoglycerol, n-C16:1), encoded by 411462.6.peg.1368 or 411462.6.peg.1512.
- 1-Acyl-sn-glycero-3-phosphoglycerol (n-C18:0) + H2O → Glycerophosphoglycerol + H+ + octadecanoate (n-C18:0) in the cytosol. Lysophospholipase L1 (2-acylglycerophosphoglycerol, n-C18:0), encoded by 411462.6.peg.1368 or 411462.6.peg.1512.
- 1-Acyl-sn-glycero-3-phosphoglycerol (n-C18:1) + H2O → Glycerophosphoglycerol + H+ + octadecenoate (n-C18:1) in the cytosol. Lysophospholipase L1 (2-acylglycerophosphoglycerol, n-C18:1), encoded by 411462.6.peg.1368 or 411462.6.peg.1512.
- 2-dodecanoyl-sn-glycerol 3-phosphate + H2O → laurate + Glycerol 3-phosphate + 2 H+ in the cytosol. Lysophospholipase L2 (2-acylglycerophosphotidate, n-C12:0) (EC 3.1.1.5), encoded by 411462.6.peg.1368 or 411462.6.peg.1512.
- 2-tetradecanoyl-sn-glycerol 3-phosphate + H2O → Glycerol 3-phosphate + 2 H+ + tetradecanoate (n-C14:0) in the cytosol. Lysophospholipase L2 (2-acylglycerophosphotidate, n-C14:0) (EC 3.1.1.5), encoded by 411462.6.peg.1368 or 411462.6.peg.1512.
- 2-tetradec-7-enoyl-sn-glycerol 3-phosphate + H2O → Glycerol 3-phosphate + 2 H+ + tetradecenoate (n-C14:1) in the cytosol. Lysophospholipase L2 (2-acylglycerophosphotidate, n-C14:1) (EC 3.1.1.5), encoded by 411462.6.peg.1368 or 411462.6.peg.1512.
- 2-hexadecanoyl-sn-glycerol 3-phosphate + H2O → Glycerol 3-phosphate + 2 H+ + Hexadecanoate (n-C16:0) in the cytosol. Lysophospholipase L2 (2-acylglycerophosphotidate, n-C16:0) (EC 3.1.1.5), encoded by 411462.6.peg.1368 or 411462.6.peg.1512.
- 2-hexadec-9-enoyl-sn-glycerol 3-phosphate + H2O → Glycerol 3-phosphate + 2 H+ + Hexadecenoate (n-C16:1) in the cytosol. Lysophospholipase L2 (2-acylglycerophosphotidate, n-C16:1), encoded by 411462.6.peg.1368 or 411462.6.peg.1512.
- 2-octadecanoyl-sn-glycerol 3-phosphate + H2O → Glycerol 3-phosphate + 2 H+ + octadecanoate (n-C18:0) in the cytosol. Lysophospholipase L2 (2-acylglycerophosphotidate, n-C18:0) (EC 3.1.1.5), encoded by 411462.6.peg.1368 or 411462.6.peg.1512.
- 2-octadec-11-enoyl-sn-glycerol 3-phosphate + H2O → Glycerol 3-phosphate + 2 H+ + octadecenoate (n-C18:1) in the cytosol. Lysophospholipase L2 (2-acylglycerophosphotidate, n-C18:1), encoded by 411462.6.peg.1368 or 411462.6.peg.1512.
- 2-Acyl-sn-glycero-3-phosphoethanolamine (n-C12:0) + H2O → laurate + sn-Glycero-3-phosphoethanolamine + H+ in the cytosol. Lysophospholipase L2 (2-acylglycerophosphoethanolamine, n-C12:0), encoded by 411462.6.peg.1368 or 411462.6.peg.1512.
- 2-Acyl-sn-glycero-3-phosphoethanolamine (n-C14:0) + H2O → sn-Glycero-3-phosphoethanolamine + H+ + tetradecanoate (n-C14:0) in the cytosol. Lysophospholipase L2 (2-acylglycerophosphoethanolamine, n-C14:0), encoded by 411462.6.peg.1368 or 411462.6.peg.1512.
- 2-Acyl-sn-glycero-3-phosphoethanolamine (n-C14:1) + H2O → sn-Glycero-3-phosphoethanolamine + H+ + tetradecenoate (n-C14:1) in the cytosol. Lysophospholipase L2 (2-acylglycerophosphoethanolamine, n-C14:1), encoded by 411462.6.peg.1368 or 411462.6.peg.1512.
- 2-Acyl-sn-glycero-3-phosphoethanolamine (n-C16:0) + H2O → sn-Glycero-3-phosphoethanolamine + H+ + Hexadecanoate (n-C16:0) in the cytosol. Lysophospholipase L2 (2-acylglycerophosphoethanolamine, n-C16:0) (EC 3.1.1.5), encoded by 411462.6.peg.1368 or 411462.6.peg.1512.
- 2-Acyl-sn-glycero-3-phosphoethanolamine (n-C16:1) + H2O → sn-Glycero-3-phosphoethanolamine + H+ + Hexadecenoate (n-C16:1) in the cytosol. Lysophospholipase L2 (2-acylglycerophosphoethanolamine, n-C16:1), encoded by 411462.6.peg.1368 or 411462.6.peg.1512.
- 2-Acyl-sn-glycero-3-phosphoethanolamine (n-C18:0) + H2O → sn-Glycero-3-phosphoethanolamine + H+ + octadecanoate (n-C18:0) in the cytosol. Lysophospholipase L2 (2-acylglycerophosphoethanolamine, n-C18:0) (EC 3.1.1.5), encoded by 411462.6.peg.1368 or 411462.6.peg.1512.
- 2-Acyl-sn-glycero-3-phosphoethanolamine (n-C18:1) + H2O → sn-Glycero-3-phosphoethanolamine + H+ + octadecenoate (n-C18:1) in the cytosol. Lysophospholipase L2 (2-acylglycerophosphoethanolamine, n-C18:1), encoded by 411462.6.peg.1368 or 411462.6.peg.1512.
- 2-Acyl-sn-glycero-3-phosphoglycerol (n-C12:0) + H2O → laurate + Glycerophosphoglycerol + H+ in the cytosol. Lysophospholipase L2 (2-acylglycerophosphoglycerol, n-C12:0), encoded by 411462.6.peg.1368 or 411462.6.peg.1512.
- 2-Acyl-sn-glycero-3-phosphoglycerol (n-C14:0) + H2O → Glycerophosphoglycerol + H+ + tetradecanoate (n-C14:0) in the cytosol. Lysophospholipase L2 (2-acylglycerophosphoglycerol, n-C14:0), encoded by 411462.6.peg.1368 or 411462.6.peg.1512.
- 2-Acyl-sn-glycero-3-phosphoglycerol (n-C14:1) + H2O → Glycerophosphoglycerol + H+ + tetradecenoate (n-C14:1) in the cytosol. Lysophospholipase L2 (2-acylglycerophosphoglycerol, n-C14:1), encoded by 411462.6.peg.1368 or 411462.6.peg.1512.
- 2-Acyl-sn-glycero-3-phosphoglycerol (n-C16:0) + H2O → Glycerophosphoglycerol + H+ + Hexadecanoate (n-C16:0) in the cytosol. Lysophospholipase L2 (2-acylglycerophosphoglycerol, n-C16:0), encoded by 411462.6.peg.1368 or 411462.6.peg.1512.
- 2-Acyl-sn-glycero-3-phosphoglycerol (n-C16:1) + H2O → Glycerophosphoglycerol + H+ + Hexadecenoate (n-C16:1) in the cytosol. Lysophospholipase L2 (2-acylglycerophosphoglycerol, n-C16:1), encoded by 411462.6.peg.1368 or 411462.6.peg.1512.
- 2-Acyl-sn-glycero-3-phosphoglycerol (n-C18:0) + H2O → Glycerophosphoglycerol + H+ + octadecanoate (n-C18:0) in the cytosol. Lysophospholipase L2 (2-acylglycerophosphoglycerol, n-C18:0), encoded by 411462.6.peg.1368 or 411462.6.peg.1512.
- 2-Acyl-sn-glycero-3-phosphoglycerol (n-C18:1) + H2O → Glycerophosphoglycerol + H+ + octadecenoate (n-C18:1) in the cytosol. Lysophospholipase L2 (2-acylglycerophosphoglycerol, n-C18:1), encoded by 411462.6.peg.1368 or 411462.6.peg.1512.